blankName (saracardoso/Metabolic_Models): Transport reactions (part 11 of 21)
Organism: Homo sapiens
4034 reactions and 586 genes.

reaction | equation | compartment | EC | gene rule | PMID
MAR09182 | D-arginine [cytosol] <=> D-arginine [extracellular] | several | - | - | -
MAR09183 | ADP-glucose [cytosol] <=> ADP-glucose [extracellular] | several | - | - | -
MAR09184 | ADP-mannose [cytosol] <=> ADP-mannose [extracellular] | several | - | - | -
MAR09185 | D-ribulose [cytosol] => D-ribulose [extracellular] | several | - | - | - Closed in the default model.
MAR09187 | glucose-1,6-bisphosphate [cytosol] <=> glucose-1,6-bisphosphate [extracellular] | several | - | - | -
MAR09188 | hyodeoxycholate [cytosol] => hyodeoxycholate [extracellular] | several | - | - | - Closed in the default model.
MAR09189 | glycodeoxycholate [cytosol] => glycodeoxycholate [extracellular] | several | - | - | - Closed in the default model.
MAR09192 | adrenaline [cytosol] => adrenaline [extracellular] | several | - | SLC22A2 or SLC29A4 or SLC22A1 | - Closed in the default model.
MAR09193 | agmatine [cytosol] => agmatine [extracellular] | several | - | SLC22A2 | - Closed in the default model.
MAR09608 | lipoic acid [extracellular] + 2 Na+ [extracellular] => lipoic acid [cytosol] + 2 Na+ [cytosol] | several | - | SLC5A6 | -
MAR09610 | Na+ [extracellular] + succinate [extracellular] => Na+ [cytosol] + succinate [cytosol] | several | - | SLC13A2 | - Closed in the default model.
MAR09636 | L-iduronic acid [cytosol] => L-iduronic acid [extracellular] | several | - | - | -
MAR09638 | 4-aminobutanal [cytosol] <=> 4-aminobutanal [extracellular] | several | - | - | -
MAR09639 | alloxan [cytosol] => alloxan [extracellular] | several | - | - | - Closed in the default model.
MAR09641 | sphingosine [cytosol] <=> sphingosine [extracellular] | several | - | - | -
MAR09642 | ADP-ribose-2-phosphate [cytosol] => ADP-ribose-2-phosphate [extracellular] | several | - | - | - Closed in the default model.
MAR09643 | G00040 [cytosol] <=> G00040 [extracellular] | several | - | - | -
MAR09644 | G00079 [cytosol] => G00079 [extracellular] | several | - | - | - Closed in the default model.
MAR09645 | G00082 [cytosol] => G00082 [extracellular] | several | - | - | - Closed in the default model.
MAR09647 | V3(NeuAc)2-Gb5Cer [cytosol] <=> V3(NeuAc)2-Gb5Cer [extracellular] | several | - | - | -
MAR09651 | G00086 [cytosol] => G00086 [extracellular] | several | - | - | - Closed in the default model.
MAR09652 | homovanillate [cytosol] => homovanillate [extracellular] | several | - | - | - Closed in the default model.
MAR09656 | 4-hydroxyretinoic acid [cytosol] => 4-hydroxyretinoic acid [extracellular] | several | - | - | - Closed in the default model.
MAR09657 | 3-deoxy-D-glycero-D-galacto-2-nonulosonic acid [cytosol] <=> 3-deoxy-D-glycero-D-galacto-2-nonulosonic acid [extracellular] | several | - | - | -
MAR09659 | eumelanin [cytosol] => eumelanin [extracellular] | several | - | - | - Closed in the default model.
MAR09720 | dolichol [cytosol] => dolichol [extracellular] | several | - | - | -
MAR09728 | glycogen [cytosol] <=> glycogen [extracellular] | several | - | - | -
MAR04312 | D-glucitol [cytosol] <=> D-glucitol [extracellular] | several | - | ARCN1 or COPE or COPA or COPB1 or COPG2 or COPG1 or COPB2 | -
MAR08430 | creatine-phosphate [mitochondria] => creatine-phosphate [cytosol] | several | - | - | - Closed in the default model.
MAR09927: Transport of Creatine Phosphate, Extracellular (Assumed Diffusion) | creatine-phosphate [cytosol] <=> creatine-phosphate [extracellular] | several | - | - | -
MAR08070 | (S)-3-sulfolactate [mitochondria] => (S)-3-sulfolactate [cytosol] | several | - | - | -
MAR08071 | (S)-3-sulfolactate [cytosol] => (S)-3-sulfolactate [extracellular] | several | - | - | -
MAR09015 | SAM [cytosol] => SAM [mitochondria] | several | - | SLC25A26 | 14674884
MAR09019 | CDP [cytosol] => CDP [mitochondria] | several | - | - | -
MAR00166 | pentanoyl-CoA [cytosol] <=> pentanoyl-CoA [mitochondria] | several | - | - | -
MAR00172 | heptanoyl-CoA [cytosol] => heptanoyl-CoA [mitochondria] | several | - | - | - Closed in the default model.
MAR00175 | octanoyl-CoA [cytosol] => octanoyl-CoA [mitochondria] | several | - | - | - Closed in the default model.
MAR00178 | nonanoyl-CoA [cytosol] => nonanoyl-CoA [mitochondria] | several | - | - | - Closed in the default model.
MAR00182 | decanoyl-CoA [cytosol] <=> decanoyl-CoA [mitochondria] | several | - | - | -
MAR00185 | undecanoyl-CoA [cytosol] => undecanoyl-CoA [mitochondria] | several | - | - | - Closed in the default model.
MAR00578 | acyl-CoA pool [cytosol] => acyl-CoA pool [mitochondria] | several | - | - | 1550861
MAR00587 | CL pool [cytosol] <=> CL pool [mitochondria] | several | - | - | -
MAR00962 | 5(S)-HPETE [cytosol] <=> 5(S)-HPETE [mitochondria] | several | - | - | -
MAR01145 | 5-oxo-6-trans-LTB4 [cytosol] <=> 5-oxo-6-trans-LTB4 [mitochondria] | several | - | - | -
MAR01173 | 3-oxo-10(R)-hydroxy-octadeca-(6E,8E,12Z)-trienoate [cytosol] <=> 3-oxo-10(R)-hydroxy-octadeca-(6E,8E,12Z)-trienoate [mitochondria] | several | - | - | -
MAR01187 | 5-oxo-(6E)-12-epi-LTB4 [cytosol] <=> 5-oxo-(6E)-12-epi-LTB4 [mitochondria] | several | - | - | -
MAR01215 | 3-oxo-10(S)-hydroxy-octadeca-(6E,8E,12Z)-trienoate [cytosol] <=> 3-oxo-10(S)-hydroxy-octadeca-(6E,8E,12Z)-trienoate [mitochondria] | several | - | - | -
MAR01243 | 20-COOH-10,11-dihydro-LTB4 [cytosol] <=> 20-COOH-10,11-dihydro-LTB4 [mitochondria] | several | - | - | -
MAR01267 | 10,11-dihydro-LTB4-CoA [cytosol] => 10,11-dihydro-LTB4-CoA [mitochondria] | several | - | - | - Closed in the default model.
MAR01284 | 10,11-dihydro-12-epi-LTB4 [cytosol] => 10,11-dihydro-12-epi-LTB4 [mitochondria] | several | - | - | - Closed in the default model.
MAR01572 | HMG-CoA [cytosol] <=> HMG-CoA [mitochondria] | several | - | - | -
MAR01602 | 5beta-cholestan-3alpha,7alpha,12alpha-triol [cytosol] => 5beta-cholestan-3alpha,7alpha,12alpha-triol [mitochondria] | several | - | - | 12543708 Closed in the default model.
MAR01925 | cholesterol-STAR [cytosol] => cholesterol-STAR [mitochondria] | several | - | - | - Closed in the default model.
MAR01930 | isocaproic-aldehyde [mitochondria] => isocaproic-aldehyde [cytosol] | several | - | - | -
MAR08100 | isocaproic-aldehyde [cytosol] <=> isocaproic-aldehyde [extracellular] | several | - | - | -
MAR01936 | pregnenolone [cytosol] <=> pregnenolone [mitochondria] | several | - | - | -
MAR01994 | 11-deoxycortisol [cytosol] => 11-deoxycortisol [mitochondria] | several | - | - | 15583024 Closed in the default model.
MAR01997 | cortisol [cytosol] <=> cortisol [mitochondria] | several | - | - | -
MAR02008 | 11-deoxycorticosterone [cytosol] => 11-deoxycorticosterone [mitochondria] | several | - | - | 15583024
MAR02012 | aldosterone [mitochondria] => aldosterone [cytosol] | several | - | - | -
MAR02013 | aldosterone [cytosol] <=> aldosterone [extracellular] | several | - | - | -
MAR02065 | estrone-2,3-quinone [cytosol] => estrone-2,3-quinone [mitochondria] | several | - | - | - Closed in the default model.
MAR02080 | estrone-3,4-quinone [cytosol] => estrone-3,4-quinone [mitochondria] | several | - | - | - Closed in the default model.
MAR02094 | 17beta-estradiol-3,4-quinone [cytosol] + H+ [inner mitochondria] => 17beta-estradiol-3,4-quinone [mitochondria] + H+ [mitochondria] | several | - | - | - Closed in the default model.
MAR02105 | 17beta-estradiol-2,3-quinone [cytosol] => 17beta-estradiol-2,3-quinone [mitochondria] | several | - | - | - Closed in the default model.
MAR03762 | 2-methyl-3-oxopropanoate [cytosol] => 2-methyl-3-oxopropanoate [mitochondria] | several | - | - | - Closed in the default model.
MAR03789 | methylmalonate [cytosol] <=> methylmalonate [mitochondria] | several | - | - | -
MAR03818 | L-glutamate 5-semialdehyde [cytosol] => L-glutamate 5-semialdehyde [mitochondria] | several | - | - | - Closed in the default model.
MAR03946 | H2O2 [cytosol] => H2O2 [mitochondria] | several | - | - | - Closed in the default model.
MAR03954 | aminoacetone [mitochondria] => aminoacetone [cytosol] | several | - | - | - Closed in the default model.
MAR11955: Assumed Passive Diffusion into Extracellular Space | aminoacetone [extracellular] <=> aminoacetone [cytosol] | several | - | - | -
MAR04205 | thiamin-PP [cytosol] + H+ [inner mitochondria] => H+ [mitochondria] + thiamin-PP [mitochondria] | several | - | - | - Closed in the default model.
MAR04266 | nicotinamide D-ribonucleotide [cytosol] => nicotinamide D-ribonucleotide [mitochondria] | several | - | - | - Closed in the default model.
MAR04684 | phenylacetaldehyde [cytosol] + H+ [inner mitochondria] => H+ [mitochondria] + phenylacetaldehyde [mitochondria] | several | - | - | - Closed in the default model.
MAR04720 | pantetheine [cytosol] => pantetheine [mitochondria] | several | - | - | - Closed in the default model.
MAR04729 | N-pantothenoylcysteine [cytosol] <=> N-pantothenoylcysteine [mitochondria] | several | - | - | -
MAR04738 | 2-aminoadipate 6-semialdehyde [cytosol] + L-2-aminoadipate [mitochondria] => 2-aminoadipate 6-semialdehyde [mitochondria] + L-2-aminoadipate [cytosol] | several | - | - | - Closed in the default model.
MAR04754 | protoporphyrinogen IX [cytosol] => protoporphyrinogen IX [mitochondria] | several | - | ABCB6 | -
MAR04756 | protoporphyrin [cytosol] => protoporphyrin [mitochondria] | several | - | ABCB6 | - Closed in the default model.
MAR04760 | heme [cytosol] <=> heme [mitochondria] | several | - | ABCB6 | 17785948
MAR04843 | GDP [cytosol] + GTP [mitochondria] => GDP [mitochondria] + GTP [cytosol] | several | - | ALDH3A1 or ALDH3B2 or ALDH1A3 | 11078702 Closed in the default model.
MAR04850 | dUMP [mitochondria] => dUMP [cytosol] | several | - | - | 12657464, 14519855, 16194150
MAR07859 | dUMP [cytosol] <=> dUMP [nucleus] | several | - | - | -
MAR04870 | malonate [cytosol] + Pi [mitochondria] => malonate [mitochondria] + Pi [cytosol] | several | - | SLC25A10 | 14598172, 10585886, 4424886, 4441366, 5099217, 8329439
MAR04874 | NH3 [cytosol] => NH3 [mitochondria] | several | - | - | 3888072 Closed in the default model.
MAR04888 | H2O [cytosol] <=> H2O [mitochondria] | several | - | AQP8 | 3888072, 4684694
MAR04898 | O2 [cytosol] <=> O2 [mitochondria] | several | - | - | -
MAR04905 | ATP [cytosol] + Pi [mitochondria] => ATP [mitochondria] + Pi [cytosol] | several | - | - | 8132483
MAR04914 | CoA [cytosol] <=> CoA [mitochondria] | several | - | SLC25A16 or SLC25A42 | 14598172, 19429682
MAR04922 | CO2 [cytosol] => CO2 [mitochondria] | several | - | - | 3888072, 911815 Closed in the default model.
MAR04951 | urea [cytosol] <=> urea [mitochondria] | several | - | AQP9 | 10505683, 10747366, 11546670, 12571750, 12856182, 8514890, 9124577
MAR04979 | thymine [cytosol] => thymine [mitochondria] | several | - | - | 12838422, 168203, 3728675, 8438778, 12006583, 14747464, 16595656, 17187757, 17279066, 6778226, 7479738, 7419607, 1260500
MAR04998 | dGMP [mitochondria] => dGMP [cytosol] | several | - | - | -
MAR05014 | dihydrothymine [mitochondria] => dihydrothymine [cytosol] | several | - | - | 1260500
MAR09981: Transport of 5, 6-Dihydrothymine, Sodium Symport | dihydrothymine [cytosol] + Na+ [cytosol] <=> Na+ [extracellular] + dihydrothymine [extracellular] | several | 3.1.1.4 | - | -
MAR09982: Transport of 5, 6-Dihydrothymine, Diffusion | dihydrothymine [cytosol] => dihydrothymine [extracellular] | several | 3.1.1.4 | - | - Closed in the default model.
MAR05022 | NH4+ [cytosol] => NH4+ [mitochondria] | several | - | RHAG or RHBG or RHCG | - Closed in the default model.
MAR05036 | guanosine [mitochondria] => guanosine [cytosol] | several | - | SLC29A1 | 12838422, 12006583, 14747464, 16595656, 17187757, 17279066, 7479738
MAR05037 | guanosine [cytosol] => guanosine [extracellular] | several | - | SLC29A1 or SLC29A2 | 12838422, 12006583, 14747464, 16595656, 17187757, 17279066, 7479738 Closed in the default model.
MAR05129 | guanosine [extracellular] + Na+ [extracellular] => guanosine [cytosol] + Na+ [cytosol] | several | - | SLC28A2 or SLC28A3 | 12856181, 10772724 Closed in the default model.
MAR07729 | guanosine [cytosol] <=> guanosine [lysosome] | several | - | SLC29A3 | -
MAR09889: Guanosine Transport in via Proton Symport Reversible | guanosine [extracellular] + H+ [extracellular] <=> guanosine [cytosol] + H+ [cytosol] | several | - | SLC28A3 | -
MAR06360 | guanosine [extracellular] + 2 Na+ [extracellular] => guanosine [cytosol] + 2 Na+ [cytosol] | several | - | SLC28A3 | 12856181 Closed in the default model.
MAR05043 | Pi [cytosol] + H+ [inner mitochondria] => H+ [mitochondria] + Pi [mitochondria] | several | - | SLC25A3 | 14598172, 18406340, 2670944, 8132483
MAR05222 | mitoApo-[ACP] [cytosol] => mitoApo-[ACP] [mitochondria] | several | - | - | - Closed in the default model.
MAR05225 | STAR [mitochondria] => STAR [cytosol] | several | - | - | - Closed in the default model.
MAR05224 | STAR [cytosol] => STAR [lysosome] | several | - | - | - Closed in the default model.
MAR05304 | dTMP [cytosol] => dTMP [mitochondria] | several | - | - | 17124168 Closed in the default model.
MAR05361 | propanoyl-CoA [cytosol] => propanoyl-CoA [mitochondria] | several | - | - | - Closed in the default model.
MAR06328 | ADP [cytosol] + ATP [mitochondria] <=> ADP [mitochondria] + ATP [cytosol] | several | - | SLC25A5 or SLC25A4 or SLC25A6 | 1459, 18406340, 8132483, 14598172
MAR06338 | ATP [mitochondria] + dATP [cytosol] => ATP [cytosol] + dATP [mitochondria] | several | - | SLC25A19 | 14598172
MAR06339 | ATP [mitochondria] + dGTP [cytosol] => ATP [cytosol] + dGTP [mitochondria] | several | - | SLC25A19 | 14598172
MAR06340 | ATP [mitochondria] + dUTP [cytosol] => ATP [cytosol] + dUTP [mitochondria] | several | - | SLC25A19 | 14598172
MAR06341 | ADP [mitochondria] + dATP [cytosol] => ADP [cytosol] + dATP [mitochondria] | several | - | SLC25A19 | 14598172
MAR06342 | ADP [mitochondria] + dGTP [cytosol] => ADP [cytosol] + dGTP [mitochondria] | several | - | SLC25A19 | 14598172
MAR06343 | ADP [mitochondria] + dUTP [cytosol] => ADP [cytosol] + dUTP [mitochondria] | several | - | SLC25A19 | 14598172
MAR06438 | 3-carboxy-alpha-chromanol [cytosol] <=> 3-carboxy-alpha-chromanol [mitochondria] | several | - | - | -
MAR06454 | gamma-carboxyethyl-hydroxychroman [mitochondria] => gamma-carboxyethyl-hydroxychroman [cytosol] | several | - | - | -
MAR06469 | 13-carboxy-gamma-tocopherol [cytosol] => 13-carboxy-gamma-tocopherol [mitochondria] | several | - | - | -
MAR06513 | FAD [mitochondria] + FADH2 [cytosol] => FAD [cytosol] + FADH2 [mitochondria] | several | - | - | - Closed in the default model.
MAR06517 | hydrogen-cyanide [cytosol] => hydrogen-cyanide [mitochondria] | several | - | - | - Closed in the default model.
MAR06890 | 4-hydroxybenzoate [cytosol] <=> 4-hydroxybenzoate [mitochondria] | several | - | - | -
MAR06902 | all-trans-decaprenyl-diphosphate [cytosol] <=> all-trans-decaprenyl-diphosphate [mitochondria] | several | - | - | -
MAR07638 | H+ [cytosol] => H+ [mitochondria] | several | - | SLC25A14 or UCP1 or SLC25A27 or UCP3 or UCP2 | - Closed in the default model.
MAR07708 | glyoxalate [cytosol] => glyoxalate [mitochondria] | several | - | - | - Closed in the default model.
MAR07757 | succinyl-CoA [cytosol] + H+ [inner mitochondria] => H+ [mitochondria] + succinyl-CoA [mitochondria] | several | - | DBI | -
MAR07769 | SAH [cytosol] + SAM [mitochondria] <=> SAH [mitochondria] + SAM [cytosol] | several | - | SLC25A26 | 14674884
MAR07833 | ATP [mitochondria] + dTTP [cytosol] => ATP [cytosol] + dTTP [mitochondria] | several | - | SLC25A19 | -
MAR07834 | ADP [mitochondria] + dTTP [cytosol] => ADP [cytosol] + dTTP [mitochondria] | several | - | SLC25A19 | -
MAR07845 | ADP [mitochondria] + dCTP [cytosol] => ADP [cytosol] + dCTP [mitochondria] | several | - | SLC25A19 | -
MAR07846 | ATP [mitochondria] + dCTP [cytosol] => ATP [cytosol] + dCTP [mitochondria] | several | - | SLC25A19 | -
MAR07914 | 10-formyl-THF-glu(5) [mitochondria] => 10-formyl-THF-glu(5) [cytosol] | several | - | - | - Closed in the default model.
MAR07915 | 10-formyl-THF-glu(5) [cytosol] => 10-formyl-THF-glu(5) [lysosome] | several | - | - | - Closed in the default model.
MAR07917 | 10-formyl-THF-glu(6) [mitochondria] => 10-formyl-THF-glu(6) [cytosol] | several | - | - | - Closed in the default model.
MAR07918 | 10-formyl-THF-glu(6) [cytosol] => 10-formyl-THF-glu(6) [lysosome] | several | - | - | - Closed in the default model.
MAR07923 | 10-formyl-THF-glu(7) [mitochondria] => 10-formyl-THF-glu(7) [cytosol] | several | - | - | -
MAR07924 | 10-formyl-THF-glu(7) [cytosol] => 10-formyl-THF-glu(7) [lysosome] | several | - | - | -
MAR07995 | vitamin D2 [cytosol] <=> vitamin D2 [mitochondria] | several | - | - | -
MAR07998 | 25-hydroxyvitamin D2 [cytosol] <=> 25-hydroxyvitamin D2 [mitochondria] | several | - | - | -
MAR08000 | (24R)-24,25-dihydroxycalciol [mitochondria] => (24R)-24,25-dihydroxycalciol [cytosol] | several | - | - | - Closed in the default model.
MAR08007 | (24R)-24,25-dihydroxycalciol [cytosol] => (24R)-24,25-dihydroxycalciol [extracellular] | several | - | - | - Closed in the default model.
MAR08001 | 24R,25-dihyoxyvitamin D2 [mitochondria] => 24R,25-dihyoxyvitamin D2 [cytosol] | several | - | - | -
MAR08002 | 24R,25-dihyoxyvitamin D2 [cytosol] => 24R,25-dihyoxyvitamin D2 [extracellular] | several | - | - | -
MAR08009 | calcidiol [cytosol] <=> calcidiol [mitochondria] | several | - | - | -
MAR08089 | L-3-amino-isobutanoate [mitochondria] => L-3-amino-isobutanoate [cytosol] | several | - | ABAT | -
MAR08090 | L-3-amino-isobutanoate [cytosol] => L-3-amino-isobutanoate [extracellular] | several | - | - | - Closed in the default model.
MAR11571: 3-Amino-Isobutyrate Transport, Sodium Symport | L-3-amino-isobutanoate [extracellular] + 2 Na+ [extracellular] <=> L-3-amino-isobutanoate [cytosol] + 2 Na+ [cytosol] | several | - | - | 21501141, 15058382, 18195088
MAR11646: 3-Amino-Isobutyrate Transport, Proton Symport | H+ [extracellular] + L-3-amino-isobutanoate [extracellular] => H+ [cytosol] + L-3-amino-isobutanoate [cytosol] | several | - | - | 21501141, 15058382, 18195088 Closed in the default model.
MAR08120 | pentaglutamyl-folate(THF) [mitochondria] => pentaglutamyl-folate(THF) [cytosol] | several | - | - | - Closed in the default model.
MAR08119 | pentaglutamyl-folate(THF) [cytosol] => pentaglutamyl-folate(THF) [lysosome] | several | - | - | - Closed in the default model.
MAR08122 | hexaglutamyl-folate(DHF) [mitochondria] => hexaglutamyl-folate(DHF) [cytosol] | several | - | - | - Closed in the default model.
MAR08121 | hexaglutamyl-folate(DHF) [cytosol] => hexaglutamyl-folate(DHF) [lysosome] | several | - | - | - Closed in the default model.
MAR08124 | hexaglutamyl-folate(THF) [mitochondria] => hexaglutamyl-folate(THF) [cytosol] | several | - | - | - Closed in the default model.
MAR08123 | hexaglutamyl-folate(THF) [cytosol] => hexaglutamyl-folate(THF) [lysosome] | several | - | - | - Closed in the default model.
MAR08126 | heptaglutamyl-folate(DHF) [mitochondria] => heptaglutamyl-folate(DHF) [cytosol] | several | - | - | -
MAR08125 | heptaglutamyl-folate(DHF) [cytosol] => heptaglutamyl-folate(DHF) [lysosome] | several | - | - | -
MAR08128 | heptaglutamyl-folate(THF) [mitochondria] => heptaglutamyl-folate(THF) [cytosol] | several | - | - | -
MAR08127 | heptaglutamyl-folate(THF) [cytosol] => heptaglutamyl-folate(THF) [lysosome] | several | - | - | -
MAR08356 | acetaldehyde [cytosol] => acetaldehyde [mitochondria] | several | - | - | - Closed in the default model.
MAR08411 | O2- [cytosol] <=> O2- [mitochondria] | several | - | - | -
MAR08505 | lactaldehyde [cytosol] => lactaldehyde [mitochondria] | several | - | - | - Closed in the default model.
MAR08510 | (R)-S-lactoylglutathione [cytosol] <=> (R)-S-lactoylglutathione [mitochondria] | several | - | - | -
MAR08562 | indole-3-acetaldehyde [cytosol] => indole-3-acetaldehyde [mitochondria] | several | - | - | - Closed in the default model.
MAR08614 | cob(II)alamin [cytosol] => cob(II)alamin [mitochondria] | several | - | MMAA | -
MAR08627 | N-acetyl-L-aspartate [mitochondria] => N-acetyl-L-aspartate [cytosol] | several | - | - | - Closed in the default model.
MAR10390: Transport of N-Acetyl-L-Aspartate | 3 Na+ [cytosol] + N-acetyl-L-aspartate [cytosol] => 3 Na+ [extracellular] + N-acetyl-L-aspartate [extracellular] | several | - | - | 15836629 Closed in the default model.
MAR08680 | corticosterone [cytosol] => corticosterone [mitochondria] | several | - | - | - Closed in the default model.
MAR08776 | hydroxypyruvate [cytosol] => hydroxypyruvate [mitochondria] | several | - | - | - Closed in the default model.
MAR08848 | thiocyanate [mitochondria] => thiocyanate [cytosol] | several | - | - | - Closed in the default model.
MAR06514 | thiocyanate [cytosol] <=> thiocyanate [extracellular] | several | - | - | -
MAR09174 | itaconate [cytosol] => itaconate [mitochondria] | several | - | - | - Closed in the default model.
MAR09194 | agmatine [cytosol] => agmatine [mitochondria] | several | - | - | - Closed in the default model.
MAR09675 | glycolate [mitochondria] <=> glycolate [cytosol] | several | - | - | -
MAR07705 | glycolate [cytosol] => glycolate [peroxisome] | several | - | - | - Closed in the default model.
MAR10360: Diffusion of Glycolate | glycolate [cytosol] <=> glycolate [extracellular] | several | - | - | -
MAR09676 | indoleacetate [mitochondria] => indoleacetate [cytosol] | several | - | - | - Closed in the default model.
MAR10378: Transport of Indole-3-Acetate | indoleacetate [cytosol] <=> indoleacetate [extracellular] | several | - | - | -
MAR09677 | L-1-pyrroline-3-hydroxy-5-carboxylate [mitochondria] => L-1-pyrroline-3-hydroxy-5-carboxylate [cytosol] | several | - | - | - Closed in the default model.
MAR01135 | 20-COOH-LTB4 [cytosol] <=> 20-COOH-LTB4 [peroxisome] | several | - | - | -
MAR01144 | 5-oxo-6-trans-LTB4 [cytosol] <=> 5-oxo-6-trans-LTB4 [peroxisome] | several | - | - | -
MAR01172 | 3-oxo-10(R)-hydroxy-octadeca-(6E,8E,12Z)-trienoate [cytosol] <=> 3-oxo-10(R)-hydroxy-octadeca-(6E,8E,12Z)-trienoate [peroxisome] | several | - | - | -
MAR01188 | 5-oxo-(6E)-12-epi-LTB4 [cytosol] <=> 5-oxo-(6E)-12-epi-LTB4 [peroxisome] | several | - | - | -
MAR01214 | 3-oxo-10(S)-hydroxy-octadeca-(6E,8E,12Z)-trienoate [cytosol] <=> 3-oxo-10(S)-hydroxy-octadeca-(6E,8E,12Z)-trienoate [peroxisome] | several | - | - | -
MAR01242 | 20-COOH-10,11-dihydro-LTB4 [cytosol] => 20-COOH-10,11-dihydro-LTB4 [peroxisome] | several | - | - | - Closed in the default model.
MAR01268 | 10,11-dihydro-LTB4-CoA [cytosol] => 10,11-dihydro-LTB4-CoA [peroxisome] | several | - | - | - Closed in the default model.
MAR01283 | 10,11-dihydro-12-epi-LTB4 [cytosol] <=> 10,11-dihydro-12-epi-LTB4 [peroxisome] | several | - | - | -
MAR01443 | (R)-mevalonate [cytosol] <=> (R)-mevalonate [peroxisome] | several | - | SLC16A1 | 17180682
MAR02067 | estrone-2,3-quinone [cytosol] => estrone-2,3-quinone [peroxisome] | several | - | - | - Closed in the default model.
MAR02082 | estrone-3,4-quinone [cytosol] => estrone-3,4-quinone [peroxisome] | several | - | - | - Closed in the default model.
MAR02093 | 17beta-estradiol-3,4-quinone [cytosol] => 17beta-estradiol-3,4-quinone [peroxisome] | several | - | - | - Closed in the default model.
MAR02104 | 17beta-estradiol-2,3-quinone [cytosol] => 17beta-estradiol-2,3-quinone [peroxisome] | several | - | - | - Closed in the default model.
MAR02407 | (6Z,9Z,12Z,15Z,18Z)-tetracosapentaenoyl-CoA [cytosol] <=> (6Z,9Z,12Z,15Z,18Z)-tetracosapentaenoyl-CoA [peroxisome] | several | - | ABCD1 | -
MAR02509 | (6Z,9Z,12Z,15Z,18Z,21Z)-tetracosahexaenoyl-CoA [cytosol] <=> (6Z,9Z,12Z,15Z,18Z,21Z)-tetracosahexaenoyl-CoA [peroxisome] | several | - | ABCD1 | -
MAR02547 | 5-oxo-EPE [cytosol] <=> 5-oxo-EPE [peroxisome] | several | - | - | -
MAR03008 | ATP [cytosol] + H2O [cytosol] + propanoyl-CoA [cytosol] => ADP [cytosol] + H+ [cytosol] + Pi [cytosol] + propanoyl-CoA [peroxisome] | several | - | IDH3G or PDZD4 or ABCD1 or SLC6A8 or PNCK or DUSP9 or SSR4 or SRPK3 or BCAP31 or PLXNB3 or L1CAM | 18619829 Closed in the default model.
MAR05362 | propanoyl-CoA [cytosol] <=> propanoyl-CoA [peroxisome] | several | - | - | -
MAR03017 | (13Z)-eicosenoyl-CoA [cytosol] + ATP [cytosol] + H2O [cytosol] => (13Z)-eicosenoyl-CoA [peroxisome] + ADP [cytosol] + H+ [cytosol] + Pi [cytosol] | several | - | IDH3G or PDZD4 or ABCD1 or SLC6A8 or PNCK or DUSP9 or SSR4 or SRPK3 or BCAP31 or PLXNB3 or L1CAM | 18619829
MAR03018 | tricosanoyl-CoA [cytosol] => tricosanoyl-CoA [peroxisome] | several | - | ABCD1 | - Closed in the default model.
MAR03020 | (15Z)-tetracosenoyl-CoA [cytosol] => (15Z)-tetracosenoyl-CoA [peroxisome] | several | - | ABCD1 | -
MAR03021 | 12,15,18,21-tetracosatetraenoyl-CoA [cytosol] => 12,15,18,21-tetracosatetraenoyl-CoA [peroxisome] | several | - | ABCD1 | - Closed in the default model.
MAR03022 | hexacosanoyl-CoA [cytosol] <=> hexacosanoyl-CoA [peroxisome] | several | - | ABCD1 | 18757502
MAR03023 | hexacosenoyl-CoA [cytosol] => hexacosenoyl-CoA [peroxisome] | several | - | ABCD1 | -
MAR03024 | (9Z,12Z,15Z,18Z,21Z)-tetracosapentaenoyl-CoA [cytosol] <=> (9Z,12Z,15Z,18Z,21Z)-tetracosapentaenoyl-CoA [peroxisome] | several | - | ABCD1 | -
MAR03025 | (9Z,12Z,15Z,18Z)-tetracosatetraenoyl-CoA [cytosol] <=> (9Z,12Z,15Z,18Z)-tetracosatetraenoyl-CoA [peroxisome] | several | - | ABCD1 | -
MAR03473 | AMP [peroxisome] + ATP [cytosol] => AMP [cytosol] + ATP [peroxisome] | several | - | SLC25A17 | 16756494, 9874197, 12445829, 14598172, 18406340, 9759482
MAR03947 | H2O2 [cytosol] <=> H2O2 [peroxisome] | several | - | - | -
MAR03948 | isopentenyl-pPP [cytosol] <=> isopentenyl-pPP [peroxisome] | several | - | - | -
MAR04469 | hydroxypyruvate [cytosol] => hydroxypyruvate [peroxisome] | several | - | - | - Closed in the default model.
MAR04890 | H2O [cytosol] => H2O [peroxisome] | several | - | - | 3888072, 4684694 Closed in the default model.
MAR04900 | O2 [cytosol] <=> O2 [peroxisome] | several | - | - | -
MAR04908 | ADP [cytosol] + ATP [peroxisome] <=> ADP [peroxisome] + ATP [cytosol] | several | - | NME1-NME2 or NME3 or NME4 or NME5 or NME7 or AK9 or NME6 or NME1 or NME2 | 1459, 18406340, 8132483, 14598172
MAR04915 | CoA [cytosol] => CoA [peroxisome] | several | - | - | 14598172 Closed in the default model.
MAR04924 | CO2 [cytosol] <=> CO2 [peroxisome] | several | - | - | 3888072, 911815
MAR04945 | formyl-CoA [cytosol] <=> formyl-CoA [peroxisome] | several | - | - | 11300510, 16171773, 18288723, 3768436, 911815
MAR05344 | H+ [cytosol] + Pi [cytosol] => H+ [peroxisome] + Pi [peroxisome] | several | - | - | 8691743 Closed in the default model.
MAR05346 | PPi [cytosol] <=> PPi [peroxisome] | several | - | - | 3031070, 6253473
MAR05453 | Na+ [cytosol] => Na+ [peroxisome] | several | - | - | - Closed in the default model.
MAR07590 | acylglycerone-phosphate [cytosol] <=> acylglycerone-phosphate [peroxisome] | several | - | - | -
MAR07596 | alkyl-glycerone-3-phosphate [cytosol] <=> alkyl-glycerone-3-phosphate [peroxisome] | several | - | - | -
MAR07707 | glyoxalate [cytosol] => glyoxalate [peroxisome] | several | - | - | - Closed in the default model.
MAR07771 | NAD+ [peroxisome] => NAD+ [cytosol] | several | - | - | - Closed in the default model.
MAR07775 | NADH [cytosol] => NADH [peroxisome] | several | - | - | - Closed in the default model.
MAR07777 | NADP+ [peroxisome] => NADP+ [cytosol] | several | - | - | -
MAR07779 | NADPH [cytosol] => NADPH [peroxisome] | several | - | - | -
MAR07782 | ADP [cytosol] => ADP [peroxisome] | several | - | - | - Closed in the default model.
MAR07783 | AMP [cytosol] => AMP [peroxisome] | several | - | - | - Closed in the default model.
MAR07785 | ATP [cytosol] => ATP [peroxisome] | several | - | - | - Closed in the default model.
MAR07788 | FADH2 [cytosol] => FADH2 [peroxisome] | several | - | - | - Closed in the default model.
MAR07790 | FAD [cytosol] => FAD [peroxisome] | several | - | - | - Closed in the default model.
MAR08020 | 1-piperideine-6-carboxylate [cytosol] => 1-piperideine-6-carboxylate [peroxisome] | several | - | - | - Closed in the default model.
MAR08359 | acetaldehyde [cytosol] <=> acetaldehyde [peroxisome] | several | - | - | -
MAR08414 | O2- [cytosol] <=> O2- [peroxisome] | several | - | - | -
MAR08754 | hypoxanthine [cytosol] => hypoxanthine [peroxisome] | several | - | - | - Closed in the default model.
MAR08756 | ethanol [cytosol] <=> ethanol [peroxisome] | several | - | - | -
MAR08860 | urate [peroxisome] => urate [cytosol] | several | - | - | - Closed in the default model.
MAR08926 | NH3 [cytosol] <=> NH3 [peroxisome] | several | - | - | -
MAR09181 | D-arginine [cytosol] <=> D-arginine [peroxisome] | several | - | - | -
MAR09680 | OAA [peroxisome] <=> OAA [cytosol] | several | - | - | -
MAR10392: Transport of Oxaloacetate, Proton Symport | H+ [cytosol] + OAA [cytosol] => H+ [extracellular] + OAA [extracellular] | several | - | - | 10722937 Closed in the default model.
MAR01090 | acetyl-CoA [cytosol] <=> acetyl-CoA [nucleus] | several | - | - | -
MAR01095 | H+ [cytosol] <=> H+ [nucleus] | several | - | - | -
MAR04274 | deamido-NAD [cytosol] <=> deamido-NAD [nucleus] | several | - | - | -
MAR04277 | NH3 [cytosol] <=> NH3 [nucleus] | several | - | - | -
MAR04535 | CMP-N-acetylneuraminate [cytosol] <=> CMP-N-acetylneuraminate [nucleus] | several | - | SLC35A1 | -
MAR04893 | H2O [cytosol] <=> H2O [nucleus] | several | - | - | -
MAR04904 | O2 [cytosol] <=> O2 [nucleus] | several | - | - | -
MAR04916 | CoA [cytosol] <=> CoA [nucleus] | several | - | - | 14598172
MAR05422 | PPi [cytosol] <=> PPi [nucleus] | several | - | - | -
MAR05423 | CTP [cytosol] <=> CTP [nucleus] | several | - | - | -
MAR06617 | thioredoxin [cytosol] => thioredoxin [nucleus] | several | - | - | - Closed in the default model.
MAR06619 | oxidized thioredoxin [cytosol] => oxidized thioredoxin [nucleus] | several | - | - | - Closed in the default model.
MAR07653 | 5-pp-inspP5 [cytosol] => 5-pp-inspP5 [nucleus] | several | - | - | - Closed in the default model.
MAR07664 | biocytin [cytosol] <=> biocytin [nucleus] | several | - | - | -
MAR07712 | AMP [cytosol] <=> AMP [nucleus] | several | - | - | -
MAR07763 | H2O2 [cytosol] <=> H2O2 [nucleus] | several | - | - | -
MAR07764 | Pi [cytosol] <=> Pi [nucleus] | several | - | - | -
MAR07765 | SAM [cytosol] <=> SAM [nucleus] | several | - | - | -
MAR07767 | SAH [cytosol] <=> SAH [nucleus] | several | - | - | -
MAR07773 | NAD+ [cytosol] <=> NAD+ [nucleus] | several | - | - | -
MAR07786 | ATP [cytosol] <=> ATP [nucleus] | several | - | - | -
MAR07792 | GTP [cytosol] <=> GTP [nucleus] | several | - | - | -
MAR07795 | ITP [cytosol] <=> ITP [nucleus] | several | - | - | -
MAR07796 | UTP [cytosol] => UTP [nucleus] | several | - | (NUP160 and NUP133 and NUP37 and NUP98 and NUP107 and NUP43 and NUP85) or NUP50 or NUP188 or NUP93 or NUP88 or NUP155 or NUP153 or NUP214 or NUP210 or NUP42 or NUP54 or NUP58 or NUP210L or RANBP2 or NUP205 or NUP35 or NUP62CL or NUP62 or LENG9 | - Closed in the default model.
MAR07855 | dITP [cytosol] <=> dITP [nucleus] | several | - | - | -
MAR07857 | dTTP [cytosol] => dTTP [nucleus] | several | - | - | - Closed in the default model.
MAR07860 | dCTP [cytosol] <=> dCTP [nucleus] | several | - | - | -
MAR07877 | dIDP [cytosol] <=> dIDP [nucleus] | several | - | - | -
MAR08024 | [protein]-L-lysine [cytosol] => [protein]-L-lysine [nucleus] | several | - | - | - Closed in the default model.
MAR08028 | [protein]-N6,N6,N6-trimethyl-L-lysine [nucleus] => [protein]-N6,N6,N6-trimethyl-L-lysine [endoplasmic reticulum] | several | - | - | -
MAR08082 | cGMP [cytosol] => cGMP [nucleus] | several | - | - | - Closed in the default model.
MAR08412 | O2- [cytosol] <=> O2- [nucleus] | several | - | - | -
MAR08639 | DNA [cytosol] <=> DNA [nucleus] | several | - | NUP160 and TPR and NDC1 and NUP133 and NUP37 and SEH1L and NUP50 and AAAS and NUP188 and RAE1 and NUP93 and NUP88 and NUP98 and NUP107 and NUP155 and GLE1 and NUP43 and NUP153 and NUP85 and NUP214 and NUP210 and NUP42 and NUP54 and NUP58 and RANBP2 and AHCTF1 and NUP205 and SEC13 and DDX19B and NUP35 and POM121 and NUP62 | -
MAR08789 | nicotinamide D-ribonucleotide [cytosol] => nicotinamide D-ribonucleotide [nucleus] | several | - | - | - Closed in the default model.
MAR08837 | phosphatidylinositol-4,5-bisphosphate [cytosol] <=> phosphatidylinositol-4,5-bisphosphate [nucleus] | several | - | - | -
MAR08838 | 1-phosphatidyl-1D-myo-inositol-4-phosphate [cytosol] <=> 1-phosphatidyl-1D-myo-inositol-4-phosphate [nucleus] | several | - | - | -
MAR08839 | 1D-myo-inositol-1,3,4,5,6-pentakisphosphate [cytosol] <=> 1D-myo-inositol-1,3,4,5,6-pentakisphosphate [nucleus] | several | - | - | -
MAR08840 | 1D-myo-inositol-1,3,4,6-tetrakisphosphate [cytosol] <=> 1D-myo-inositol-1,3,4,6-tetrakisphosphate [nucleus] | several | - | - | -
MAR08841 | 1D-myo-inositol-1,4-bisphosphate [cytosol] <=> 1D-myo-inositol-1,4-bisphosphate [nucleus] | several | - | - | -
MAR08842 | inositol-1-phosphate [cytosol] <=> inositol-1-phosphate [nucleus] | several | - | - | -
MAR08843 | myo-inositol-hexakisphosphate [cytosol] => myo-inositol-hexakisphosphate [nucleus] | several | - | - | - Closed in the default model.
MAR08844 | 1D-myo-inositol-bisdiphosphate-tetrakisphosphate [cytosol] => 1D-myo-inositol-bisdiphosphate-tetrakisphosphate [nucleus] | several | - | - | - Closed in the default model.
MAR08845 | triphosphate [cytosol] <=> triphosphate [nucleus] | several | - | - | -
MAR08909 | IDP [cytosol] <=> IDP [nucleus] | several | - | - | -
MAR09673 | tetrahydrobiopterin [nucleus] <=> tetrahydrobiopterin [cytosol] | several | - | - | -
MAR10489: Transport of 5,6,7,8-Tetrahydrobiopterin | tetrahydrobiopterin [cytosol] <=> tetrahydrobiopterin [extracellular] | several | - | - | 24870542
MAR09674 | 1,2-diacylglycerol-LD-TAG pool [nucleus] => 1,2-diacylglycerol-LD-TAG pool [cytosol] | several | - | - | - Closed in the default model.
MAR00142: Diacylglycerol Transport | 1,2-diacylglycerol-LD-TAG pool [extracellular] <=> 1,2-diacylglycerol-LD-TAG pool [cytosol] | several | 2.7.1.107 | - | -
MAR00791 | D-galactosyl-N-acylsphingosine [cytosol] <=> D-galactosyl-N-acylsphingosine [lysosome] | several | - | - | -
MAR00796 | SM pool [cytosol] <=> SM pool [lysosome] | several | - | - | -
MAR05249 | SM pool [lysosome] => SM pool [endoplasmic reticulum] | several | - | - | - Closed in the default model.
MAR00798 | sphingosine [cytosol] <=> sphingosine [lysosome] | several | - | - | -
MAR00802 | globotriaosylceramide [cytosol] <=> globotriaosylceramide [lysosome] | several | - | - | -
MAR00831 | GM1 [cytosol] => GM1 [lysosome] | several | - | - | - Closed in the default model.
MAR00913 | psychosine [cytosol] => psychosine [lysosome] | several | - | - | - Closed in the default model.
MAR00929 | PAPS [cytosol] => PAPS [lysosome] | several | - | - | - Closed in the default model.
MAR02087 | 4-hydroxy-17beta-estradiol [cytosol] => 4-hydroxy-17beta-estradiol [lysosome] | several | - | - | - Closed in the default model.
MAR02090 | 17beta-estradiol-3,4-semiquinone [cytosol] => 17beta-estradiol-3,4-semiquinone [lysosome] | several | - | - | - Closed in the default model.
MAR02101 | 17beta-estradiol-2,3-semiquinone [cytosol] => 17beta-estradiol-2,3-semiquinone [lysosome] | several | - | - | - Closed in the default model.
MAR03987 | chitobiose [extracellular] => chitobiose [lysosome] | several | - | - | 17267599
MAR04887 | H2O [cytosol] => H2O [lysosome] | several | - | - | 3888072, 4684694
MAR04907 | ADP [lysosome] + ATP [cytosol] => ADP [cytosol] + ATP [lysosome] | several | - | NME1-NME2 or NME3 or NME4 or NME5 or NME7 or AK9 or NME6 or NME1 or NME2 | 1459, 18406340, 8132483, 14598172
MAR04962 | N-acetylglucosamine [lysosome] => N-acetylglucosamine [cytosol] | several | - | - | 3988731, 6706970, 7050120
MAR04960 | N-acetylglucosamine [cytosol] => N-acetylglucosamine [endoplasmic reticulum] | several | - | - | 3988731, 6706970, 7050120 Closed in the default model.
MAR05047 | Pi [lysosome] => Pi [cytosol] | several | - | SLC25A19 | 8691743
MAR05048 | arginine [lysosome] => arginine [cytosol] | several | - | SLC36A1 | 17466261, 7718542, 10049700, 10072483, 10391915, 10574970, 11004451, 11311135, 11389679, 11557028, 11564694, 11742812, 11827462, 12117417, 12824232, 14574404, 14770310, 7690540, 9751058, 9759917, 12883891, 16288981, 1904693, 4424190, 6432599, 9868191, 15465786, 16082501
MAR05049 | asparagine [lysosome] => asparagine [cytosol] | several | - | SLC36A1 | 11452978
MAR05050 | aspartate [lysosome] => aspartate [cytosol] | several | - | SLC36A1 | -
MAR05051 | cysteine [lysosome] => cysteine [cytosol] | several | - | SLC36A1 | 911815
MAR05052 | glutamine [lysosome] => glutamine [cytosol] | several | - | SLC36A1 | 11311135, 11742806, 15280038, 16785209, 9829974